One subsystem of AGORA 1.03 Clostridium symbiosum ATCC 14940, a genome-scale metabolic model of Clostridium symbiosum ATCC 14940: 162 reactions and 236 genes (part 1 of 2).

reaction | equation | compartment | EC | gene rule | PMID
3-Methyl-2-oxopentanoate transport via proton symport reversible | 3-methyl-2-oxopentanoate [extracellular space] + H+ [extracellular space] <=> 3-methyl-2-oxopentanoate [cytosol] + H+ [cytosol] | several | - | - | -
4-aminobenzoic acid transport via proton symport | 4-Aminobenzoate [extracellular space] + H+ [extracellular space] => 4-Aminobenzoate [cytosol] + H+ [cytosol] | several | - | - | -
Transport of 4-Aminobutyrate  via Proton Symport, Reversible | 4-Aminobutanoate [extracellular space] + H+ [extracellular space] <=> 4-Aminobutanoate [cytosol] + H+ [cytosol] | several | - | - | -
Acetaldehyde Reversible Transport | acetaldehyde [extracellular space] <=> acetaldehyde [cytosol] | several | - | - | -
N-acetylgalactosamine reversible transport via proton symport | N-acetyl-D-galactosamine [extracellular space] + H+ [extracellular space] <=> N-acetyl-D-galactosamine [cytosol] + H+ [cytosol] | several | - | - | -
N-Acetyl-D-glucosamine transport via PEP:Pyr PTS | N-acetyl-D-glucosamine [extracellular space] + Phosphoenolpyruvate [cytosol] => N-acetyl-D-glucosamine 6-phosphate(2-) [cytosol] + pyruvate [cytosol] | several | - | unknown genes and g.215864.CDS.3339 | -
Transport of Pyruvate Reversible via Proton Symport | H+ [extracellular space] + pyruvate [extracellular space] <=> H+ [cytosol] + pyruvate [cytosol] | several | - | - | -
N-acetylneuraminic acid uptake via ABC transporter | N-acetylneuraminate [extracellular space] + ATP [cytosol] + H2O [cytosol] => N-acetylneuraminate [cytosol] + ADP [cytosol] + H+ [cytosol] + phosphate [cytosol] | several | - | - | -
acetate transporter | acetate [extracellular space] <=> acetate [cytosol] | several | - | - | -
Adenosylcobalamin transport via ABC system | Adenosylcobalamin [extracellular space] + ATP [cytosol] + H2O [cytosol] => Adenosylcobalamin [cytosol] + ADP [cytosol] + H+ [cytosol] + phosphate [cytosol] | several | - | (g.215864.CDS.817 or g.215864.CDS.2147) and (g.215864.CDS.1394 or g.215864.CDS.2273) and (g.215864.CDS.108 or g.215864.CDS.1378) | -
L-alanyl-L-aspartate transport via ABC system | L-alanyl-L-aspartate [extracellular space] + ATP [cytosol] + H2O [cytosol] => ADP [cytosol] + L-alanyl-L-aspartate [cytosol] + H+ [cytosol] + phosphate [cytosol] | several | - | (g.215864.CDS.3120 or g.215864.CDS.4625 or g.215864.CDS.1747 or g.215864.CDS.553 or g.215864.CDS.3973 or g.215864.CDS.1835 or g.215864.CDS.4436 or g.215864.CDS.4150 or g.215864.CDS.4657 or g.215864.CDS.4080) or (g.215864.CDS.3990 or g.215864.CDS.4725 or g.215864.CDS.1586) or (g.215864.CDS.4507 or g.215864.CDS.295 or g.215864.CDS.4285 or g.215864.CDS.4053 or g.215864.CDS.4655 or g.215864.CDS.3295 or g.215864.CDS.4484 or g.215864.CDS.1064 or g.215864.CDS.4699 or g.215864.CDS.1652 or g.215864.CDS.640) or (g.215864.CDS.4259 or g.215864.CDS.4241 or g.215864.CDS.540 or g.215864.CDS.2436 or g.215864.CDS.95 or g.215864.CDS.1172) or (g.215864.CDS.4464 or g.215864.CDS.4326 or g.215864.CDS.1334 or g.215864.CDS.4359 or g.215864.CDS.4249) | -
L-alanyl-L-glutamine transport via ABC system | L-alanyl-L-glutamine [extracellular space] + ATP [cytosol] + H2O [cytosol] => ADP [cytosol] + L-alanyl-L-glutamine [cytosol] + H+ [cytosol] + phosphate [cytosol] | several | - | (g.215864.CDS.3120 or g.215864.CDS.3973 or g.215864.CDS.4625 or g.215864.CDS.1747 or g.215864.CDS.553 or g.215864.CDS.4080 or g.215864.CDS.4657 or g.215864.CDS.4436 or g.215864.CDS.4150 or g.215864.CDS.1835) or (g.215864.CDS.1586 or g.215864.CDS.4725 or g.215864.CDS.3990) or (g.215864.CDS.3295 or g.215864.CDS.4655 or g.215864.CDS.4053 or g.215864.CDS.295 or g.215864.CDS.4285 or g.215864.CDS.4507 or g.215864.CDS.640 or g.215864.CDS.4699 or g.215864.CDS.1652 or g.215864.CDS.1064 or g.215864.CDS.4484) or (g.215864.CDS.4241 or g.215864.CDS.4259 or g.215864.CDS.1172 or g.215864.CDS.540 or g.215864.CDS.2436 or g.215864.CDS.95) or (g.215864.CDS.1334 or g.215864.CDS.4359 or g.215864.CDS.4249 or g.215864.CDS.4464 or g.215864.CDS.4326) | -
L-alanyl-L-glutamate transport via ABC system | L-alanyl-L-glutamate [extracellular space] + ATP [cytosol] + H2O [cytosol] => ADP [cytosol] + L-alanyl-L-glutamate [cytosol] + H+ [cytosol] + phosphate [cytosol] | several | - | (g.215864.CDS.4436 or g.215864.CDS.4657 or g.215864.CDS.4150 or g.215864.CDS.4080 or g.215864.CDS.1835 or g.215864.CDS.3120 or g.215864.CDS.3973 or g.215864.CDS.1747 or g.215864.CDS.553 or g.215864.CDS.4625) or (g.215864.CDS.1586 or g.215864.CDS.3990 or g.215864.CDS.4725) or (g.215864.CDS.1064 or g.215864.CDS.4484 or g.215864.CDS.1652 or g.215864.CDS.4699 or g.215864.CDS.640 or g.215864.CDS.4507 or g.215864.CDS.4053 or g.215864.CDS.295 or g.215864.CDS.4285 or g.215864.CDS.4655 or g.215864.CDS.3295) or (g.215864.CDS.4259 or g.215864.CDS.4241 or g.215864.CDS.540 or g.215864.CDS.2436 or g.215864.CDS.95 or g.215864.CDS.1172) or (g.215864.CDS.4249 or g.215864.CDS.1334 or g.215864.CDS.4359 or g.215864.CDS.4464 or g.215864.CDS.4326) | -
L-alanylglycine transport via ABC system | L-alanylglycine [extracellular space] + ATP [cytosol] + H2O [cytosol] => ADP [cytosol] + L-alanylglycine [cytosol] + H+ [cytosol] + phosphate [cytosol] | several | - | (g.215864.CDS.4625 or g.215864.CDS.1747 or g.215864.CDS.553 or g.215864.CDS.3973 or g.215864.CDS.3120 or g.215864.CDS.1835 or g.215864.CDS.4080 or g.215864.CDS.4657 or g.215864.CDS.4150 or g.215864.CDS.4436) or (g.215864.CDS.4725 or g.215864.CDS.3990 or g.215864.CDS.1586) or (g.215864.CDS.295 or g.215864.CDS.4285 or g.215864.CDS.4053 or g.215864.CDS.4507 or g.215864.CDS.3295 or g.215864.CDS.4655 or g.215864.CDS.1652 or g.215864.CDS.4699 or g.215864.CDS.4484 or g.215864.CDS.1064 or g.215864.CDS.640) or (g.215864.CDS.4241 or g.215864.CDS.4259 or g.215864.CDS.1172 or g.215864.CDS.540 or g.215864.CDS.95 or g.215864.CDS.2436) or (g.215864.CDS.4464 or g.215864.CDS.4326 or g.215864.CDS.1334 or g.215864.CDS.4359 or g.215864.CDS.4249) | -
L-alanyl-L-histidine transport via ABC system | L-alanyl-L-histidine [extracellular space] + ATP [cytosol] + H2O [cytosol] => ADP [cytosol] + L-alanyl-L-histidine [cytosol] + H+ [cytosol] + phosphate [cytosol] | several | - | (g.215864.CDS.4625 or g.215864.CDS.1747 or g.215864.CDS.553 or g.215864.CDS.3973 or g.215864.CDS.3120 or g.215864.CDS.1835 or g.215864.CDS.4657 or g.215864.CDS.4150 or g.215864.CDS.4436 or g.215864.CDS.4080) or (g.215864.CDS.3990 or g.215864.CDS.4725 or g.215864.CDS.1586) or (g.215864.CDS.640 or g.215864.CDS.4484 or g.215864.CDS.1064 or g.215864.CDS.1652 or g.215864.CDS.4699 or g.215864.CDS.4655 or g.215864.CDS.3295 or g.215864.CDS.4507 or g.215864.CDS.295 or g.215864.CDS.4285 or g.215864.CDS.4053) or (g.215864.CDS.4241 or g.215864.CDS.4259 or g.215864.CDS.1172 or g.215864.CDS.95 or g.215864.CDS.540 or g.215864.CDS.2436) or (g.215864.CDS.1334 or g.215864.CDS.4359 or g.215864.CDS.4249 or g.215864.CDS.4326 or g.215864.CDS.4464) | -
L-alanyl-L-leucine transport via ABC system | L-alanyl-L-leucine [extracellular space] + ATP [cytosol] + H2O [cytosol] => ADP [cytosol] + L-alanyl-L-leucine [cytosol] + H+ [cytosol] + phosphate [cytosol] | several | - | (g.215864.CDS.4080 or g.215864.CDS.4657 or g.215864.CDS.4150 or g.215864.CDS.4436 or g.215864.CDS.1835 or g.215864.CDS.3120 or g.215864.CDS.3973 or g.215864.CDS.553 or g.215864.CDS.1747 or g.215864.CDS.4625) or (g.215864.CDS.1586 or g.215864.CDS.4725 or g.215864.CDS.3990) or (g.215864.CDS.1064 or g.215864.CDS.4484 or g.215864.CDS.1652 or g.215864.CDS.4699 or g.215864.CDS.640 or g.215864.CDS.4507 or g.215864.CDS.4053 or g.215864.CDS.295 or g.215864.CDS.4285 or g.215864.CDS.4655 or g.215864.CDS.3295) or (g.215864.CDS.95 or g.215864.CDS.540 or g.215864.CDS.2436 or g.215864.CDS.1172 or g.215864.CDS.4259 or g.215864.CDS.4241) or (g.215864.CDS.4464 or g.215864.CDS.4326 or g.215864.CDS.1334 or g.215864.CDS.4359 or g.215864.CDS.4249) | -
L-alanyl-L-threonine transport via ABC system | L-alanyl-L-threonine [extracellular space] + ATP [cytosol] + H2O [cytosol] => ADP [cytosol] + L-alanyl-L-threonine [cytosol] + H+ [cytosol] + phosphate [cytosol] | several | - | (g.215864.CDS.1835 or g.215864.CDS.4150 or g.215864.CDS.4436 or g.215864.CDS.4657 or g.215864.CDS.4080 or g.215864.CDS.3120 or g.215864.CDS.4625 or g.215864.CDS.1747 or g.215864.CDS.553 or g.215864.CDS.3973) or (g.215864.CDS.1586 or g.215864.CDS.3990 or g.215864.CDS.4725) or (g.215864.CDS.640 or g.215864.CDS.1652 or g.215864.CDS.4699 or g.215864.CDS.1064 or g.215864.CDS.4484 or g.215864.CDS.3295 or g.215864.CDS.4655 or g.215864.CDS.4053 or g.215864.CDS.4285 or g.215864.CDS.295 or g.215864.CDS.4507) or (g.215864.CDS.4241 or g.215864.CDS.4259 or g.215864.CDS.1172 or g.215864.CDS.95 or g.215864.CDS.540 or g.215864.CDS.2436) or (g.215864.CDS.4326 or g.215864.CDS.4464 or g.215864.CDS.4249 or g.215864.CDS.1334 or g.215864.CDS.4359) | -
Alanine-Sodium symporter | L-alanine [extracellular space] + Sodium [extracellular space] <=> L-alanine [cytosol] + Sodium [cytosol] | several | - | g.215864.CDS.1540 | -
Allatoin transport in via proton symport | Allantoin [extracellular space] + H+ [extracellular space] <=> Allantoin [cytosol] + H+ [cytosol] | several | - | g.215864.CDS.1170 or g.215864.CDS.197 | -
AMP transport in via proton symport, irreversible | AMP [extracellular space] + H+ [extracellular space] => AMP [cytosol] + H+ [cytosol] | several | - | - | -
arbutin transport via PEP:Pyr PTS | Arbutin [extracellular space] + Phosphoenolpyruvate [cytosol] => Arbutin 6-phosphate [cytosol] + pyruvate [cytosol] | several | - | g.215864.CDS.3339 and unknown genes | -
L-arabinose transport via ABC system | L-arabinose [extracellular space] + ATP [cytosol] + H2O [cytosol] => ADP [cytosol] + L-arabinose [cytosol] + H+ [cytosol] + phosphate [cytosol] | several | 3.6.3.17 | g.215864.CDS.219 or g.215864.CDS.2740 | -
L arginine transport in via proton symport | L-argininium(1+) [extracellular space] + H+ [extracellular space] => L-argininium(1+) [cytosol] + H+ [cytosol] | several | - | - | -
Y+Lat2 Utilized Transport | L-argininium(1+) [extracellular space] + Ornithine [cytosol] <=> L-argininium(1+) [cytosol] + Ornithine [extracellular space] | several | - | g.215864.CDS.4144 or g.215864.CDS.2759 or g.215864.CDS.3970 or g.215864.CDS.3685 or g.215864.CDS.3533 or g.215864.CDS.2947 or g.215864.CDS.28 or g.215864.CDS.1038 or g.215864.CDS.4207 or g.215864.CDS.4355 | -
arsenobetaine transport in via ABC system | Arsenobetaine [extracellular space] + ATP [cytosol] + H2O [cytosol] => ADP [cytosol] + Arsenobetaine [cytosol] + H+ [cytosol] + phosphate [cytosol] | several | - | unknown gene and g.215864.CDS.3078 and unknown gene | -
arsenobetaine transport in via proton symport | Arsenobetaine [extracellular space] + H+ [extracellular space] <=> Arsenobetaine [cytosol] + H+ [cytosol] | several | - | g.215864.CDS.1237 or g.215864.CDS.1208 or g.215864.CDS.3459 or g.215864.CDS.3486 | -
L-asparagine reversible transport via proton symport | L-asparagine [extracellular space] + H+ [extracellular space] <=> L-asparagine [cytosol] + H+ [cytosol] | several | - | - | -
L-aspartate reversible transport via proton symport | L-aspartate(1-) [extracellular space] + H+ [extracellular space] <=> L-aspartate(1-) [cytosol] + H+ [cytosol] | several | - | - | -
Transport of (R)-3-hydroxybutanoate [extraorganism-cytosol](passive) | (R)-3-hydroxybutyrate [extracellular space] <=> (R)-3-hydroxybutyrate [cytosol] | several | - | g.215864.CDS.635 | -
Biotin transport via ABC system | ATP [cytosol] + Biotin [extracellular space] + H2O [cytosol] => ADP [cytosol] + Biotin [cytosol] + H+ [cytosol] + phosphate [cytosol] | several | - | g.215864.CDS.4208 or g.215864.CDS.1882 or g.215864.CDS.2357 | -
Butyrate Transport via Proton Symport, Reversible | butyrate [extracellular space] + H+ [extracellular space] <=> butyrate [cytosol] + H+ [cytosol] | several | - | - | -
Calcium transport via proton antiport, irreversible | calcium(2+) [extracellular space] + H+ [cytosol] => calcium(2+) [cytosol] + H+ [extracellular space] | several | - | unknown gene | -
Cob(1)alamin transport via ABC system | ATP [cytosol] + Cob(I)alamin [extracellular space] + H2O [cytosol] => ADP [cytosol] + Cob(I)alamin [cytosol] + H+ [cytosol] + phosphate [cytosol] | several | 3.6.3.33 | (g.215864.CDS.2147 or g.215864.CDS.817) and unknown gene and (g.215864.CDS.2273 or g.215864.CDS.1394) and (g.215864.CDS.108 or g.215864.CDS.1378) | -
Cob(II)alamin transport via ABC system | ATP [cytosol] + Cob(II)alamin [extracellular space] + H2O [cytosol] => ADP [cytosol] + Cob(II)alamin [cytosol] + H+ [cytosol] + phosphate [cytosol] | several | - | (g.215864.CDS.2147 or g.215864.CDS.817) and (g.215864.CDS.2273 or g.215864.CDS.1394) and (g.215864.CDS.108 or g.215864.CDS.1378) | -
cadmium transport out via ABC system | ATP [cytosol] + Cadmium [cytosol] + H2O [cytosol] => ADP [cytosol] + Cadmium [extracellular space] + H+ [cytosol] + phosphate [cytosol] | several | 3.6.3.3, 3.6.3.46 | g.215864.CDS.971 or g.215864.CDS.618 or g.215864.CDS.2100 or g.215864.CDS.4463 | -
cellobiose transport via PEPPyr PTS | cellobiose [extracellular space] + Phosphoenolpyruvate [cytosol] => 6-Phospho-beta-D-glucosyl-(1,4)-D-glucose [cytosol] + pyruvate [cytosol] | several | - | g.215864.CDS.1614 and unknown gene | -
L-cysteinylglycine transport via ABC system | ATP [cytosol] + L-cysteinylglycine [extracellular space] + H2O [cytosol] => ADP [cytosol] + L-cysteinylglycine [cytosol] + H+ [cytosol] + phosphate [cytosol] | several | - | (g.215864.CDS.4657 or g.215864.CDS.4436 or g.215864.CDS.4150 or g.215864.CDS.4080 or g.215864.CDS.1835 or g.215864.CDS.3120 or g.215864.CDS.3973 or g.215864.CDS.553 or g.215864.CDS.1747 or g.215864.CDS.4625) or (g.215864.CDS.1586 or g.215864.CDS.4725 or g.215864.CDS.3990) or (g.215864.CDS.4655 or g.215864.CDS.3295 or g.215864.CDS.4507 or g.215864.CDS.4053 or g.215864.CDS.4285 or g.215864.CDS.295 or g.215864.CDS.640 or g.215864.CDS.1064 or g.215864.CDS.4484 or g.215864.CDS.1652 or g.215864.CDS.4699) or (g.215864.CDS.1172 or g.215864.CDS.540 or g.215864.CDS.95 or g.215864.CDS.2436 or g.215864.CDS.4241 or g.215864.CDS.4259) or (g.215864.CDS.4326 or g.215864.CDS.4464 or g.215864.CDS.4359 or g.215864.CDS.1334 or g.215864.CDS.4249) | -
citrate-Mg transport in via proton symport | Citrate-Mg [extracellular space] + H+ [extracellular space] => Citrate-Mg [cytosol] + H+ [cytosol] | several | - | g.215864.CDS.3491 | -
CO2 Transporter via Diffusion | CO2 [extracellular space] <=> CO2 [cytosol] | several | - | unknown gene | -
chromate transport out via proton antiport | chromate [cytosol] + H+ [extracellular space] <=> chromate [extracellular space] + H+ [cytosol] | several | - | g.215864.CDS.4040 or g.215864.CDS.130 or g.215864.CDS.2887 or g.215864.CDS.729 or g.215864.CDS.4465 | -
cytosine transport inout via proton symporter | cytosine [extracellular space] + H+ [extracellular space] <=> cytosine [cytosol] + H+ [cytosol] | several | - | g.215864.CDS.197 or g.215864.CDS.1170 | -
Crotono-betaine ABC transport | ATP [cytosol] + crotonobetaine [extracellular space] + H2O [cytosol] => ADP [cytosol] + crotonobetaine [cytosol] + H+ [cytosol] + phosphate [cytosol] | several | - | g.215864.CDS.3078 and unknown genes | -
L-cysteine reversible transport via proton symport | L-cysteine [extracellular space] + H+ [extracellular space] <=> L-cysteine [cytosol] + H+ [cytosol] | several | - | - | -
deoxycytidine transport in via proton symport reversible | Deoxycytidine [extracellular space] + H+ [extracellular space] <=> Deoxycytidine [cytosol] + H+ [cytosol] | several | - | - | -
Deoxyribose transport via ABC system | ATP [cytosol] + 2-deoxy-D-ribose [extracellular space] + H2O [cytosol] => ADP [cytosol] + 2-deoxy-D-ribose [cytosol] + H+ [cytosol] + phosphate [cytosol] | several | - | (g.215864.CDS.3627 or g.215864.CDS.1915 or g.215864.CDS.3229) and (g.215864.CDS.3639 or g.215864.CDS.2562 or g.215864.CDS.3590 or g.215864.CDS.1768 or g.215864.CDS.3279 or g.215864.CDS.2536 or g.215864.CDS.1440 or g.215864.CDS.3110 or g.215864.CDS.3539 or g.215864.CDS.1562 or g.215864.CDS.996 or g.215864.CDS.3747 or g.215864.CDS.1537 or g.215864.CDS.4666 or g.215864.CDS.4727 or g.215864.CDS.1290 or g.215864.CDS.1667) and (g.215864.CDS.3420 or g.215864.CDS.4607 or g.215864.CDS.3493 or g.215864.CDS.2383 or g.215864.CDS.3074 or g.215864.CDS.1619 or g.215864.CDS.3525 or g.215864.CDS.1180 or g.215864.CDS.1787 or g.215864.CDS.1328 or g.215864.CDS.3513 or g.215864.CDS.2664) and g.215864.CDS.3435 | -
Ethanolamine transport in via proton symport | etha [extracellular space] + H+ [extracellular space] => Ethanolamine [cytosol] + H+ [cytosol] | several | - | g.215864.CDS.1142 | -
Ethanol Reversible Transport | ethanol [extracellular space] <=> ethanol [cytosol] | several | - | - | -
iron (II) transport via ABC system | ATP [cytosol] + Fe2+ [extracellular space] + H2O [cytosol] => ADP [cytosol] + Fe2+ [cytosol] + H+ [cytosol] + phosphate [cytosol] | several | - | g.215864.CDS.969 or g.215864.CDS.1446 or g.215864.CDS.2209 or g.215864.CDS.1877 or g.215864.CDS.507 | -
iron (III) transport via ABC system | ATP [cytosol] + Fe3+ [extracellular space] + H2O [cytosol] => ADP [cytosol] + Fe3+ [cytosol] + H+ [cytosol] + phosphate [cytosol] | several | 3.6.3.30 | unknown gene | -
iron (III) dicitrate transport via ABC system | ATP [cytosol] + 2 Citrate [extracellular space] + Fe3+ [extracellular space] + H2O [cytosol] => ADP [cytosol] + 2 Citrate [cytosol] + Fe3+ [cytosol] + H+ [cytosol] + phosphate [cytosol] | several | - | g.215864.CDS.2302 | -
Active Transport | Citrate [extracellular space] + H+ [extracellular space] <=> Citrate [cytosol] + H+ [cytosol] | several | - | g.215864.CDS.2614 | -
Folate transport via proton simport | Folate [extracellular space] + H+ [extracellular space] <=> Folate [cytosol] + H+ [cytosol] | several | - | unknown gene | -
formate transport in via proton symport | Formate [extracellular space] + H+ [extracellular space] <=> Formate [cytosol] + H+ [cytosol] | several | - | g.215864.CDS.1684 | -
D-fructose transport via PEP:Pyr PTS | D-Fructose [extracellular space] + Phosphoenolpyruvate [cytosol] => D-Fructose 1-phosphate [cytosol] + pyruvate [cytosol] | several | - | g.215864.CDS.31 and unknown gene and g.215864.CDS.3339 and g.215864.CDS.31 and g.215864.CDS.31 | -
D-fructose transport in via proton symport reversible | D-Fructose [extracellular space] + H+ [extracellular space] <=> D-Fructose [cytosol] + H+ [cytosol] | several | - | - | -
fumarate reversible transport via symport | Fumarate [extracellular space] + H+ [extracellular space] <=> Fumarate [cytosol] + H+ [cytosol] | several | - | g.215864.CDS.4378 or g.215864.CDS.3256 or g.215864.CDS.2600 or g.215864.CDS.282 or g.215864.CDS.1811 or g.215864.CDS.190 or g.215864.CDS.2341 or g.215864.CDS.1668 or g.215864.CDS.2632 or g.215864.CDS.2873 or g.215864.CDS.2698 or g.215864.CDS.1765 or g.215864.CDS.3975 or g.215864.CDS.2170 or g.215864.CDS.1389 | -
Galactitol transport via PEP:Pyr PTS | galactitol [extracellular space] + Phosphoenolpyruvate [cytosol] => Galactitol 1-phosphate [cytosol] + pyruvate [cytosol] | several | - | unknown genes and g.215864.CDS.3339 and unknown gene | -
D-galactose transport via ABC system | ATP [cytosol] + D-Galactose [extracellular space] + H2O [cytosol] => ADP [cytosol] + D-Galactose [cytosol] + H+ [cytosol] + phosphate [cytosol] | several | 3.6.3.17 | (g.215864.CDS.3311 or g.215864.CDS.4690) and g.215864.CDS.4217 and g.215864.CDS.4553 | -
D-glucosamine transport via PEP:Pyr PTS | D-Glucosamine [extracellular space] + Phosphoenolpyruvate [cytosol] => D-Glucosamine 6-phosphate [cytosol] + pyruvate [cytosol] | several | - | unknown gene and g.215864.CDS.3339 | -
gbbtn[c] ABC transport | ATP [cytosol] + gamma-butyrobetaine [extracellular space] + H2O [cytosol] => ADP [cytosol] + gamma-butyrobetaine [cytosol] + H+ [cytosol] + phosphate [cytosol] | several | - | g.215864.CDS.3078 and unknown genes | -
Glycoaldehydye reversible transport | glycolaldehyde [extracellular space] <=> glycolaldehyde [cytosol] | several | - | - | -
D-glucose transport via ABC system | ATP [cytosol] + D-glucose [extracellular space] + H2O [cytosol] => ADP [cytosol] + D-glucose [cytosol] + H+ [cytosol] + phosphate [cytosol] | several | 3.6.3.17 | g.215864.CDS.219 or g.215864.CDS.2740 | -
D-glucose transport via PEP:Pyr PTS | D-glucose [extracellular space] + Phosphoenolpyruvate [cytosol] => D-Glucose 6-phosphate [cytosol] + pyruvate [cytosol] | several | - | (g.215864.CDS.3339 and unknown genes or (g.215864.CDS.779 and g.215864.CDS.779) | -
L-glutamine reversible transport via proton symport | L-glutamine [extracellular space] + H+ [extracellular space] <=> L-glutamine [cytosol] + H+ [cytosol] | several | - | - | -
Glutarate transport via proton symport, reversible | Glutarate [extracellular space] + H+ [extracellular space] <=> Glutarate [cytosol] + H+ [cytosol] | several | - | - | -
L-glutamate transport via ABC system | ATP [cytosol] + L-glutamate(1-) [extracellular space] + H2O [cytosol] => ADP [cytosol] + L-glutamate(1-) [cytosol] + H+ [cytosol] + phosphate [cytosol] | several | 3.6.3.21 | g.215864.CDS.241 or g.215864.CDS.3119 or g.215864.CDS.388 | -
L-glutamate transport via proton symport, reversible | L-glutamate(1-) [extracellular space] + H+ [extracellular space] <=> L-glutamate(1-) [cytosol] + H+ [cytosol] | several | - | g.215864.CDS.1164 or g.215864.CDS.2992 | -
Glycyl-L-asparagine transport via ABC system | ATP [cytosol] + Glycyl-L-asparagine [extracellular space] + H2O [cytosol] => ADP [cytosol] + Glycyl-L-asparagine [cytosol] + H+ [cytosol] + phosphate [cytosol] | several | - | (g.215864.CDS.1835 or g.215864.CDS.4436 or g.215864.CDS.4657 or g.215864.CDS.4150 or g.215864.CDS.4080 or g.215864.CDS.4625 or g.215864.CDS.1747 or g.215864.CDS.553 or g.215864.CDS.3973 or g.215864.CDS.3120) or (g.215864.CDS.1586 or g.215864.CDS.3990 or g.215864.CDS.4725) or (g.215864.CDS.640 or g.215864.CDS.1064 or g.215864.CDS.4484 or g.215864.CDS.4699 or g.215864.CDS.1652 or g.215864.CDS.4655 or g.215864.CDS.3295 or g.215864.CDS.4507 or g.215864.CDS.4053 or g.215864.CDS.4285 or g.215864.CDS.295) or (g.215864.CDS.4241 or g.215864.CDS.4259 or g.215864.CDS.1172 or g.215864.CDS.2436 or g.215864.CDS.540 or g.215864.CDS.95) or (g.215864.CDS.1334 or g.215864.CDS.4359 or g.215864.CDS.4249 or g.215864.CDS.4326 or g.215864.CDS.4464) | -
Glycyl-L-aspartate transport via ABC system | ATP [cytosol] + Glycyl-L-aspartate [extracellular space] + H2O [cytosol] => ADP [cytosol] + Glycyl-L-aspartate [cytosol] + H+ [cytosol] + phosphate [cytosol] | several | - | (g.215864.CDS.4657 or g.215864.CDS.4436 or g.215864.CDS.4150 or g.215864.CDS.4080 or g.215864.CDS.1835 or g.215864.CDS.3120 or g.215864.CDS.3973 or g.215864.CDS.553 or g.215864.CDS.1747 or g.215864.CDS.4625) or (g.215864.CDS.4725 or g.215864.CDS.3990 or g.215864.CDS.1586) or (g.215864.CDS.640 or g.215864.CDS.4484 or g.215864.CDS.1064 or g.215864.CDS.1652 or g.215864.CDS.4699 or g.215864.CDS.4655 or g.215864.CDS.3295 or g.215864.CDS.4507 or g.215864.CDS.4285 or g.215864.CDS.295 or g.215864.CDS.4053) or (g.215864.CDS.1172 or g.215864.CDS.540 or g.215864.CDS.2436 or g.215864.CDS.95 or g.215864.CDS.4241 or g.215864.CDS.4259) or (g.215864.CDS.4249 or g.215864.CDS.1334 or g.215864.CDS.4359 or g.215864.CDS.4326 or g.215864.CDS.4464) | -
Glycine betaine transport via ABC system | ATP [cytosol] + glycine betaine [extracellular space] + H2O [cytosol] => ADP [cytosol] + glycine betaine [cytosol] + H+ [cytosol] + phosphate [cytosol] | several | - | (unknown gene and g.215864.CDS.3078 and unknown gene) or (g.215864.CDS.2065 or g.215864.CDS.3560) or g.215864.CDS.3669 or g.215864.CDS.3078 | -
Glycine betaine transport via proton symport, reversible | glycine betaine [extracellular space] + H+ [extracellular space] <=> glycine betaine [cytosol] + H+ [cytosol] | several | - | g.215864.CDS.3486 or g.215864.CDS.3459 or g.215864.CDS.1208 or g.215864.CDS.1237 | -
sn-Glycerol 3-phosphate transport via ABC system | ATP [cytosol] + Glycerol 3-phosphate [extracellular space] + H2O [cytosol] => ADP [cytosol] + Glycerol 3-phosphate [cytosol] + H+ [cytosol] + phosphate [cytosol] | several | 3.6.3.20 | g.215864.CDS.1523 | -
Gly-Cys ABC transporter | ATP [cytosol] + Gly-Cys [extracellular space] + H2O [cytosol] => ADP [cytosol] + Gly-Cys [cytosol] + H+ [cytosol] + phosphate [cytosol] | several | - | (g.215864.CDS.4657 or g.215864.CDS.4150 or g.215864.CDS.4436 or g.215864.CDS.4080 or g.215864.CDS.1835 or g.215864.CDS.3120 or g.215864.CDS.3973 or g.215864.CDS.4625 or g.215864.CDS.1747 or g.215864.CDS.553) or (g.215864.CDS.1586 or g.215864.CDS.4725 or g.215864.CDS.3990) or (g.215864.CDS.4655 or g.215864.CDS.3295 or g.215864.CDS.4507 or g.215864.CDS.4053 or g.215864.CDS.295 or g.215864.CDS.4285 or g.215864.CDS.640 or g.215864.CDS.1064 or g.215864.CDS.4484 or g.215864.CDS.4699 or g.215864.CDS.1652) or (g.215864.CDS.540 or g.215864.CDS.2436 or g.215864.CDS.95 or g.215864.CDS.1172 or g.215864.CDS.4259 or g.215864.CDS.4241) or (g.215864.CDS.4464 or g.215864.CDS.4326 or g.215864.CDS.4249 or g.215864.CDS.1334 or g.215864.CDS.4359) | -
Glycerol Transport via Channel | Glycerol [cytosol] <=> Glycerol [extracellular space] | several | - | - | -
Glycyl-L-glutamine transport via ABC system | ATP [cytosol] + Glycyl-L-glutamine [extracellular space] + H2O [cytosol] => ADP [cytosol] + Glycyl-L-glutamine [cytosol] + H+ [cytosol] + phosphate [cytosol] | several | - | (g.215864.CDS.3120 or g.215864.CDS.3973 or g.215864.CDS.1747 or g.215864.CDS.4625 or g.215864.CDS.553 or g.215864.CDS.4080 or g.215864.CDS.4150 or g.215864.CDS.4657 or g.215864.CDS.4436 or g.215864.CDS.1835) or (g.215864.CDS.1586 or g.215864.CDS.3990 or g.215864.CDS.4725) or (g.215864.CDS.4484 or g.215864.CDS.1064 or g.215864.CDS.1652 or g.215864.CDS.4699 or g.215864.CDS.640 or g.215864.CDS.4507 or g.215864.CDS.295 or g.215864.CDS.4285 or g.215864.CDS.4053 or g.215864.CDS.4655 or g.215864.CDS.3295) or (g.215864.CDS.1172 or g.215864.CDS.540 or g.215864.CDS.2436 or g.215864.CDS.95 or g.215864.CDS.4241 or g.215864.CDS.4259) or (g.215864.CDS.4326 or g.215864.CDS.4464 or g.215864.CDS.4359 or g.215864.CDS.1334 or g.215864.CDS.4249) | -
Glycyl-L-glutamate transport via ABC system | ATP [cytosol] + Glycyl-L-glutamate [extracellular space] + H2O [cytosol] => ADP [cytosol] + Glycyl-L-glutamate [cytosol] + H+ [cytosol] + phosphate [cytosol] | several | - | (g.215864.CDS.3120 or g.215864.CDS.1747 or g.215864.CDS.4625 or g.215864.CDS.553 or g.215864.CDS.3973 or g.215864.CDS.1835 or g.215864.CDS.4080 or g.215864.CDS.4436 or g.215864.CDS.4657 or g.215864.CDS.4150) or (g.215864.CDS.3990 or g.215864.CDS.4725 or g.215864.CDS.1586) or (g.215864.CDS.640 or g.215864.CDS.4484 or g.215864.CDS.1064 or g.215864.CDS.4699 or g.215864.CDS.1652 or g.215864.CDS.4655 or g.215864.CDS.3295 or g.215864.CDS.4507 or g.215864.CDS.4285 or g.215864.CDS.295 or g.215864.CDS.4053) or (g.215864.CDS.2436 or g.215864.CDS.540 or g.215864.CDS.95 or g.215864.CDS.1172 or g.215864.CDS.4259 or g.215864.CDS.4241) or (g.215864.CDS.1334 or g.215864.CDS.4359 or g.215864.CDS.4249 or g.215864.CDS.4326 or g.215864.CDS.4464) | -

Subsystem: Transport, extracellular